Pathway: Biosynthesis of siderophore group nonribosomal peptides - Burkholderia thailandensis H0587
KEGG pathway btz01053
Organism: Burkholderia thailandensis H0587 (Prokaryotes > Bacteria > Betaproteobacteria > Burkholderia)
Genes are placed on KEGG's reference pathway by orthology. The organism may not use every step.
Class: Metabolism > Metabolism of terpenoids and polyketides

Reactions:
* Chorismate <=> Isochorismate (R01717, EC 5.4.4.2). Catalysed by salicylate biosynthesis isochorismate synthase: BTL_4603.
* Isochorismate => Salicylate. Isochorismate <=> Salicylate + Pyruvate (R06602, EC 4.2.99.21). Catalysed by isochorismate pyruvate lyase: pchB (BTL_4602).

Other genes on the map:
* dhbE (BTL_4600): 2,3-dihydroxybenzoate-AMP ligase [K12238; EC 6.2.1.61]
* BTL_4598: amino acid adenylation domain protein [K12239; EC 6.2.1.69]
* BTL_4597: amino acid adenylation domain protein [K12240; EC 6.2.1.69]
* BTL_4596: thiazolinyl imide reductase family protein [K12241]
